CS_bin_15_pep (JianfengLiu1/Biohydrogen_GEMs_iMeta): Pyruvate metabolism
Organism: an organism or community that the file does not name
9 reactions and 8 genes.
The model file names no subsystems; reactions are grouped by the subsystem or pathway that their identifiers have in BiGG, VMH, KEGG or MetaCyc, so a group may be only a fragment of its pathway.

1. Acetate kinase, EC 2.7.2.1, 2.7.2.15
   Acetate + ATP ⇌ Acetyl phosphate + ADP  (cytosol)
   Genes: CS_bin_15_GM001121

2. Phosphotransacetylase, EC 2.3.1.8
   Acetyl-CoA + Phosphate ⇌ Acetyl phosphate + CoA  (cytosol)
   Genes: CS_bin_15_GM000069

3. Acetyl-CoA synthetase, EC 6.2.1.1
   Acetate + ATP + CoA → Acetyl-CoA + AMP + Diphosphate  (cytosol)
   Genes: CS_bin_15_GM001241

4. Sodium transport out via ABC system, EC 3.6.3.15, 3.6.3.7
   ATP [cytosol] + H2O [cytosol] + Sodium [cytosol] → ADP [cytosol] + H+ [cytosol] + Sodium [extracellular space] + Phosphate [cytosol]
   Genes: CS_bin_15_GM000561

5. Oxaloacetate decarboxylase, EC 1.1.1.38, 1.1.1.40, 4.1.1.3
   H+ + Oxaloacetate → CO2 + Pyruvate  (cytosol)
   Genes: CS_bin_15_GM000606 or (CS_bin_15_GM000606 and CS_bin_15_GM000686)

6. Oxaloacetate decarboxylase sodium pump
   H+ [cytosol] + 2 Sodium [cytosol] + Oxaloacetate [cytosol] → CO2 [cytosol] + 2 Sodium [periplasm] + Pyruvate [cytosol]
   Genes: CS_bin_15_GM000606

7. PANO
   H2O + Methylglyoxal + NAD+ → 2 H+ + NADH + Pyruvate  (cytosol)
   Genes: CS_bin_15_GM001032

8. GLYCS_I
   Reduced glutathione + Methylglyoxal → (R)-S-Lactoylglutathione  (cytosol)
   Genes: CS_bin_15_GM001929

9. GLYCS_II
   H2O + (R)-S-Lactoylglutathione → Reduced glutathione + H+ + L-Lactate  (cytosol)

Genes: CS_bin_15_GM001121, CS_bin_15_GM001241, CS_bin_15_GM001929, CS_bin_15_GM000561, CS_bin_15_GM000606, CS_bin_15_GM000686, CS_bin_15_GM001032, CS_bin_15_GM000069